# Biosynthesis of various antibiotics - Arthrobacter sp. MN05-02
KEGG pathway artm00998
Organism: Arthrobacter sp. MN05-02 (Prokaryotes > Bacteria > Actinomycetota > Arthrobacter)
Projected from a reference pathway through KEGG orthologs, so not all of it need apply to this organism.
Only part of this genome's gene assignments is listed here.
Class: Metabolism > Biosynthesis of other secondary metabolites

[Reactions]
  Anthraniloyl-CoA => 2-Methylquinolin-4-ol. Anthraniloyl-CoA + 2 Malonyl-CoA <=> 2-Methylquinolin-4-ol + 3 CO2 + 3 CoA (R12049, EC 2.3.1.-). Catalysed by acyl carrier protein: acpP (MN0502_19020).
